One subsystem of BF (cumbof/muODE), a genome-scale metabolic model of an organism or community that the file does not name: 17 reactions and 4 genes.

- ATP + 2'-Deoxy-5-hydroxymethylcytidine-5'-diphosphate <-> ADP + 2'-Deoxy-5-hydroxymethylcytidine-5'-triphosphate in the cytosol. ATP:2'-deoxy-5-hydroxymethylcytidine-5'-diphosphate phosphotransferase (EC 2.7.4.6), encoded by CR626927_1_3670. KEGG R00139; MetaNetX MNXR106405.
- ATP + UDP <-> ADP + UTP in the cytosol. ATP:UDP phosphotransferase (EC 2.7.4.6), encoded by CR626927_1_3670. KEGG R00156; MetaNetX MNXR101935.
- ATP + NH3 + UTP -> 2 H+ + ADP + Phosphate + CTP in the cytosol. UTP:ammonia ligase(ADP-forming) (EC 6.3.4.2), encoded by CR626927_1_2557. KEGG R00571; MetaNetX MNXR96944.
- ATP + CDP <-> ADP + CTP in the cytosol. ATP:CDP phosphotransferase (EC 2.7.4.6), encoded by CR626927_1_3670. KEGG R00570; MetaNetX MNXR101936.
- H2O + ATP + UTP + L-Glutamine -> 2 H+ + ADP + Phosphate + L-Glutamate + CTP in the cytosol. UTP:L-glutamine amido-ligase (ADP-forming) (EC 6.3.4.2), encoded by CR626927_1_2557. KEGG R00573; MetaNetX MNXR96945.
- H+ + ATP + UMP <-> ADP + UDP in the cytosol. ATP:UMP phosphotransferase (EC 2.7.4.22, 2.7.4.14), encoded by CR626927_1_3475 or CR626927_1_595. KEGG R00158; MetaNetX MNXR105118.
- ATP + GDP <-> ADP + GTP in the cytosol. ATP:GDP phosphotransferase (EC 2.7.4.6), encoded by CR626927_1_3670. KEGG R00330; MetaNetX MNXR96119.
- ATP + NDP <-> ADP + NTP in the cytosol. ATP:nucleoside-diphosphate phosphotransferase (EC 2.7.4.6), encoded by CR626927_1_3670. KEGG R00331; MetaNetX MNXR106478.
- H+ + ATP + CMP -> ADP + CDP in the cytosol. ATP:CMP phosphotransferase (EC 2.7.4.22, 2.7.4.14), encoded by CR626927_1_3475 or CR626927_1_595. KEGG R00512; MetaNetX MNXR97047.
- ATP + IDP <-> ADP + ITP in the cytosol. ATP:IDP phosphotransferase (EC 2.7.4.6), encoded by CR626927_1_3670. KEGG R00722; MetaNetX MNXR101941.
- ATP + dADP <-> ADP + dATP in the cytosol. ATP:dADP phosphotransferase (EC 2.7.4.6), encoded by CR626927_1_3670. KEGG R01137; MetaNetX MNXR101940.
- H+ + ATP + dCMP <-> ADP + dCDP in the cytosol. ATP:dCMP phosphotransferase (EC 2.7.4.22, 2.7.4.14), encoded by CR626927_1_3475 or CR626927_1_595. KEGG R01665; MetaNetX MNXR97053.
- ATP + dCDP <-> ADP + dCTP in the cytosol. ATP:dCDP phosphotransferase (EC 2.7.4.6), encoded by CR626927_1_3670. KEGG R02326; MetaNetX MNXR101939.
- ATP + dGDP <-> ADP + dGTP in the cytosol. ATP:dGDP phosphotransferase (EC 2.7.4.6), encoded by CR626927_1_3670. KEGG R01857; MetaNetX MNXR96118.
- ATP + dTDP <-> ADP + TTP in the cytosol. ATP:dTDP phosphotransferase (EC 2.7.4.6), encoded by CR626927_1_3670. KEGG R02093; MetaNetX MNXR101937.
- ATP + dUDP <-> ADP + dUTP in the cytosol. ATP:dUDP phosphotransferase (EC 2.7.4.6), encoded by CR626927_1_3670. KEGG R02331; MetaNetX MNXR101938.
- ATP + dIDP <-> ADP + dITP in the cytosol. ATP:dIDP phosphotransferase (EC 2.7.4.6), encoded by CR626927_1_3670. KEGG R03530; MetaNetX MNXR101934.

Subsystem: UTP and CTP de novo biosynthesis